Path2Models BMID000000140763: Riboflavin metabolism
Organism: Salinispora arenicola (strain CNS-205)
13 reactions and 21 genes.
The model assigns no subsystems; reactions are grouped by the KEGG pathway of their KEGG reaction, so a group may be only a fragment of its pathway. Arrows are two-way because the pipeline did not curate directions.

- H(+) + ATP + flavin mononucleotide ⇌ diphosphate(3-) + FAD in the intracellular. ATP:FMN adenylyltransferase (EC 2.7.7.2), encoded by Sare_1337 or MetaCyc_GH66_1360_MONOMER.
- 3 H2O + GTP ⇌ 2 H(+) + diphosphate(3-) + formate + 2,5-diamino-4-hydroxy-6-(5-phosphonatoribosylamino)pyrimidine(3-) in the intracellular. GTP 7,8-8,9-dihydrolase (diphosphate-forming) (EC 3.5.4.25), encoded by Sare_1870 or Sare_2747 or MetaCyc_GH66_1898_MONOMER or MetaCyc_GH66_2780_MONOMER.
- H(+) + H2O + 2,5-diamino-4-hydroxy-6-(5-phosphonatoribosylamino)pyrimidine(3-) ⇌ NH4(+) + 5-amino-6-(5-phospho-D-ribosylamino)uracil in the intracellular. 2,5-Diamino-6-hydroxy-4-(5-phosphoribosylamino)-pyrimidine 2-aminohydrolase (EC 3.5.4.26), encoded by Sare_1867 or Sare_2571 or MetaCyc_GH66_1895_MONOMER.
- H(+) + 5-amino-6-(5-phospho-D-ribosylamino)uracil + NADPH ⇌ 5-amino-6-(5-phospho-D-ribitylamino)uracil + NADP(+) in the intracellular. 5-amino-6-(5-phosphoribitylamino)uracil:NADP+ 1'-oxidoreductase (EC 1.1.1.193), encoded by Sare_1867 or Sare_2570 or Sare_2571 or MetaCyc_GH66_1895_MONOMER.
- 5-amino-6-(D-ribitylamino)uracil + phosphate ⇌ 5-amino-6-(5-phospho-D-ribitylamino)uracil + H2O in the intracellular. R07280 (EC 3.1.3.-), no gene assigned.
- 2 H(+) + flavin mononucleotide + NADPH ⇌ FMNH2 + NADP(+) in the intracellular. FMNH2:NADP+ oxidoreductase (EC 1.5.1.-, 1.5.1.29, 1.5.1.38, 1.5.1.39), encoded by Sare_3268 or MetaCyc_GH66_2530_MONOMER or MetaCyc_GH66_3304_MONOMER or MetaCyc_GH66_4998_MONOMER.
- 5,6-dimethylbenzimidazole + H2O + D-erythrose 4-phosphate(2-) ⇌ FMNH2 + dioxygen in the intracellular. R09083 (EC 1.14.99.40), encoded by Sare_4962.
- 2 H(+) + NADH(2-) + flavin mononucleotide ⇌ FMNH2 + NAD(+) in the intracellular. FMNH2:NAD+ oxidoreductase (EC 1.5.1.-, 1.5.1.29, 1.5.1.39, 1.5.1.41, 1.5.1.42), encoded by Sare_3268 or MetaCyc_GH66_573_MONOMER or MetaCyc_GH66_1438_MONOMER.
- H(+) + 1-deoxy-L-glycero-tetrulose 4-phosphate + formate ⇌ D-ribulose 5-phosphate(2-) in the intracellular. D-ribulose 5-phosphate formate-lyase (L-3,4-dihydroxybutan-2-one 4-phosphate-forming) (EC 4.1.99.12), encoded by Sare_1870 or MetaCyc_GH66_1898_MONOMER.
- H(+) + flavin mononucleotide + ADP ⇌ riboflavin + ATP in the intracellular. ATP:riboflavin 5'-phosphotransferase (EC 2.7.1.26), encoded by Sare_1337 or MetaCyc_GH66_1360_MONOMER.
- H(+) + riboflavin + 5-amino-6-(D-ribitylamino)uracil ⇌ H(+) + 2 6,7-dimethyl-8-(1-D-ribityl)lumazine in the intracellular. 6,7-Dimethyl-8-(1-D-ribityl)lumazine:6,7-dimethyl-8-(1-D-ribityl)lumazine 2,3-butanediyltransferase (EC 2.5.1.9), encoded by Sare_1868 or MetaCyc_GH66_1896_MONOMER.
- H(+) + 6,7-dimethyl-8-(1-D-ribityl)lumazine + 2 H2O + phosphate ⇌ H(+) + 1-deoxy-L-glycero-tetrulose 4-phosphate + 5-amino-6-(D-ribitylamino)uracil in the intracellular. 5-amino-6-(D-ribitylamino)uracil butanedionetransferase (EC 2.5.1.78, 2.5.1.9), encoded by Sare_1871 or MetaCyc_GH66_1899_MONOMER.
- H(+) + CDP + flavin mononucleotide ⇌ riboflavin + CTP(3-) in the intracellular. CTP:riboflavin 5'-phosphotransferase (EC 2.7.1.161), encoded by Sare_1337.